Thiamine metabolism in Lactiplantibacillus plantarum WCFS1
Subsystem of LPL_RA1 (Devlin-Moyer/macaw), a genome-scale metabolic model of Lactiplantibacillus plantarum WCFS1. It holds 12 reactions and 11 genes.

- H2O + Thiamin diphosphate <=> Orthophosphate + Thiamin monophosphate in the system. Thiamin diphosphate phosphohydrolase (EC 3.6.1.15, 3.6.1.-), encoded by lp_1687 or lp_1620.
- H2O + Thiamin monophosphate <=> Orthophosphate + Thiamine in the system. thiamin monophosphate phosphohydrolase (EC 3.1.3.1, 3.1.3.2, 3.1.3.100), encoded by lp_1687 or lp_1620.
- 4-Methyl-5-(2-phosphooxyethyl)thiazole + 4-Amino-5-hydroxymethyl-2-methylpyrimidine diphosphate <=> Diphosphate + Thiamin monophosphate in the system. 2-methyl-4-amino-5-hydroxymethylpyrimidine-diphosphate:4-methyl-5-(2-phosphoethyl)-thiazole 2-methyl-4-aminopyridine-5-methenyltransferase (EC 2.5.1.3), encoded by lp_0115 or lp_0114.
- 4-Amino-5-hydroxymethyl-2-methylpyrimidine diphosphate + 2-(2-Carboxy-4-methylthiazol-5-yl)ethyl phosphate <=> CO2 + Diphosphate + Thiamin monophosphate in the system. 2-methyl-4-amino-5-hydroxymethylpyrimidine-diphosphate:2-(2-carboxy-4-methylthiazol-5-yl)ethyl phosphate 2-methyl-4-aminopyrimidine-5-methenyltransferase (EC 2.5.1.3), encoded by lp_0115 or lp_0114.
- ATP + 4-Amino-5-hydroxymethyl-2-methylpyrimidine <=> ADP + 4-Amino-2-methyl-5-(phosphooxymethyl)pyrimidine in the system. ATP:4-amino-5-hydroxymethyl-2-methylpyrimidine 5-phosphotransferase (EC 2.7.1.49), encoded by lp_0114.
- ATP + 4-Amino-2-methyl-5-(phosphooxymethyl)pyrimidine <=> ADP + 4-Amino-5-hydroxymethyl-2-methylpyrimidine diphosphate in the system. ATP:4-amino-2-methyl-5-phosphomethylpyrimidine phosphotransferase (EC 2.7.4.7), encoded by lp_0114.
- ATP + 5-(2-Hydroxyethyl)-4-methylthiazole <=> ADP + 4-Methyl-5-(2-phosphooxyethyl)thiazole in the system. ATP:4-methyl-5-(2-hydroxyethyl)-thiazole 2-phosphotransferase (EC 2.7.1.50), encoded by lp_0113.
- Pyruvate + D-Glyceraldehyde 3-phosphate <=> CO2 + 1-Deoxy-D-xylulose 5-phosphate in the system. 1-Deoxy-D-xylulose-5-phosphate pyruvate-lyase (carboxylating) (EC 2.2.1.7), encoded by lp_2610.
- ATP + Sulfur-carrier protein <=> Diphosphate + Adenylyl-[sulfur-carrier protein] in the system. ATP:[sulfur-carrier protein] adenylyltransferase (EC 2.7.7.73, 2.7.7.80), encoded by lp_1496.
- Reduced acceptor + [Enzyme]-S-sulfanylcysteine + Adenylyl-[sulfur-carrier protein] <=> AMP + Acceptor + [Enzyme]-cysteine + Thiocarboxy-[sulfur-carrier protein] in the system. [enzyme]-S-sulfanyl-L-cysteine:adenylyl-[sulfur-carrier protein] sulfurtransferase (EC 2.8.1.11, 2.8.1.-), encoded by lp_2325.
- L-Cysteine + [Enzyme]-cysteine <=> L-Alanine + [Enzyme]-S-sulfanylcysteine in the system. L-cysteine:[enzyme]-cysteine sulfurtransferase (EC 2.8.1.7), encoded by lp_2180 or lp_2326.
- ADP + Thiamin diphosphate <=> AMP + Thiamin triphosphate in the system. ADP:thiamin-diphosphate phosphotransferase (EC 2.7.4.3), encoded by lp_1058.

Genes: lp_1687, lp_1620, lp_0115, lp_0114, lp_0113, lp_2610, lp_1496, lp_2180, lp_2326, lp_2325, lp_1058